AGORA2 Escherichia coli 5412: Beta-alanine metabolism
Organism: Escherichia coli 5412
8 reactions and 18 genes.

- 4-Aminobutanal + H2O + NAD+ -> 4-Aminobutanoate + 2 H+ + NADH in the cytosol. Aminobutyraldehyde Dehydrogenase (EC 1.2.1.-, 1.2.1.19, 1.2.1.3), encoded by (WP_001301920.1 or WP_000153502.1 or WP_000115947.1 or WP_000048659.1 or WP_001075665.1) or EC5412_RS15755 or (EC5412_RS05445 or WP_000799956.1) or EC5412_RS15875. Rhea 19108; KEGG R02549; MetaNetX MNXR95191.
- 4-Aminobutanal + H2O + NADP+ <-> 4-Aminobutanoate + 2 H+ + NADPH in the cytosol. 4-Aminobutyraldehyde:nad[c]+ oxidoreductase (EC 1.2.1.3), encoded by WP_000115947.1 or WP_001075665.1 or WP_000048659.1 or WP_001301920.1 or WP_000153502.1. MetaNetX MNXR14923.
- L-aspartate + H+ -> beta-alanine + CO2 in the cytosol. Aspartate 1-Decarboxylase (EC 4.1.1.11, 4.1.1.15), encoded by 1005561.3.195.peg. Rhea 19500; KEGG R00489; MetaNetX MNXR96077.
- Anserine + H2O <-> 3-Methylhistidine + beta-alanine in the cytosol. beta-Alanyl-N(pai)-methyl-L-histidine hydrolase, encoded by WP_000444583.1.
- beta-Alanopine + H2O + NAD+ <-> beta-alanine + H+ + NADH + Pyruvate in the cytosol. N-(D-1-carboxyethyl)-beta-alanine:NAD+ oxidoreductase(beta-alanine-forming), encoded by EC5412_RS24530 or WP_000624373.1.
- H2O + N-Acetyl-beta-alanine <-> Acetate + beta-alanine in the cytosol. N-Acetyl-beta-alanine amidohydrolase, encoded by WP_000271153.1 or WP_001301829.1 or EC5412_RS21445.
- beta-Alanyl-CoA <-> H+ + Ammonium + acryloyl-CoA(4-) in the cytosol. beta-Alanyl-CoA cmmonia-lyase, encoded by EC5412_RS02530 or WP_001240116.1.
- beta-Aminopropion aldehyde + H2O + NAD+ -> beta-alanine + 2 H+ + NADH in the cytosol. Beta-Aminopropion Aldehyde:NAD+ Oxidoreductase, encoded by (WP_000153502.1 or WP_001301920.1 or WP_001075665.1 or WP_000048659.1 or WP_000115947.1) or EC5412_RS15875. MetaNetX MNXR95891.

Genes: WP_001301920.1, WP_000153502.1, WP_000115947.1, WP_000048659.1, WP_001075665.1, EC5412_RS15755, EC5412_RS05445, WP_000799956.1, EC5412_RS15875, 1005561.3.195.peg, EC5412_RS02530, WP_001240116.1, WP_000444583.1, EC5412_RS24530, WP_000624373.1, WP_000271153.1, WP_001301829.1, EC5412_RS21445